Clostridium ljungdahlii DSM 13528 (ThierryMondeel/BST_2017_Gear-shifting): Amino Acid Metabolism
Organism: Clostridium ljungdahlii DSM 13528
12 reactions and 9 genes.

- 4,5-dihydroxy-2,3-pentanedione => (2R,4S)-2-methyl-2,4-dihydroxydihydrofuran-3-one in the cytosol. 4,5-dihydroxy-2,3-pentanedione cyclization (spontaneous), no gene assigned.
- H2O + (2R,4S)-2-methyl-2,4-dihydroxydihydrofuran-3-one => (2R,4S)-2-methyl-2,3,3,4-tetrahydroxytetrahydrofuran in the cytosol. (2R,4S)-2-methyl-2,3,3,4-tetrahydroxytetrahydrofuran synthesis (spontaneous), no gene assigned.
- 2 Amino 4 hydroxy 6 hydroxymethyl 7 8 dihydropteridine + ATP => 2 Amino 4 hydroxy 6 hydroxymethyl 7 8 dihydropteridine diphosphate + AMP + H+ in the cytosol. 2-amino-4-hydroxy-6-hydroxymethyldihydropteridine diphosphokinase, encoded by CLJU_RS03130.
- Acetyl-CoA + L-Homoserine <=> O Acetyl L homoserine + Coenzyme A in the cytosol. Homoserine O trans acetylase (EC 2.3.1.31), encoded by CLJU_RS03265.
- ATP + L-Homoserine => ADP + H+ + O-Phospho-L-homoserine in the cytosol. Homoserine kinase (EC 2.7.1.39), encoded by CLJU_RS03525.
- ATP + L-Methionine + TRNA(Met) => AMP + L-Methionyl-tRNA (Met) + Diphosphate in the cytosol. Methionyl-tRNA synthetase (EC 6.1.1.10), encoded by CLJU_RS00840.
- 3-Carboxy-4-methyl-2-oxopentanoate + H+ => 4-Methyl-2-oxopentanoate + CO2 in the cytosol. 2-Oxo-4-methyl-3-carboxypentanoate decarboxylation (EC 1.1.1.85), no gene assigned.
- Glyceraldehyde 3-phosphate + L-Glutamine + Alpha-D-Ribose 5-phosphate => L-Glutamate + 3 H2O + H+ + Phosphate + Pyridoxal 5'-phosphate in the cytosol. Pyridoxal-5-phosphate synthase, encoded by CLJU_RS19490 and CLJU_RS19495.
- 3-Phosphohydroxypyruvate + L-Glutamate => 2-Oxoglutarate + O-Phospho-L-serine in the cytosol. Phosphoserine transaminase (EC 2.6.1.52), encoded by CLJU_RS00465.
- Acetyl-CoA + 2-Oxoglutarate + H2O => Coenzyme A + H+ + 2 Hydroxybutane 1 2 4 tricarboxylate in the cytosol. Homocitrate synthase, encoded by CLJU_RS02440.
- O-Phospho-L-serine + L-Threonine => L-Serine + L-Threonine O-3-phosphate in the cytosol. Threonine phosphotransferase, no gene assigned.
- ATP + L-Serine + TRNA(Ser) => AMP + Diphosphate + L-Seryl-tRNA(Ser) in the cytosol. Seryl-tRNA synthetase (EC 6.1.1.11), encoded by CLJU_RS00085.

Genes: CLJU_RS02440, CLJU_RS03130, CLJU_RS03265, CLJU_RS03525, CLJU_RS00840, CLJU_RS19490, CLJU_RS19495, CLJU_RS00465, CLJU_RS00085